One subsystem of C_symbiosum (DriesClose/Validation-PaRMMoSaHN), a genome-scale metabolic model of an organism or community that the file does not name: 4 reactions and 3 genes.

- ATP + L-Aspartate ⇌ ADP + 4-Phospho-L-aspartate in the cytosol. ATP:L-aspartate 4-phosphotransferase (EC 2.7.2.4), encoded by NOEMGP_10365.
- Phosphate + NADP + L-Aspartate4-semialdehyde ⇌ H+ + NADPH + 4-Phospho-L-aspartate in the cytosol. L-Aspartate-4-semialdehyde:NADP+ oxidoreductase (phosphorylating) (EC 1.2.1.11), encoded by NOEMGP_01445.
- H+ + NADH + L-Aspartate4-semialdehyde → NAD + L-Homoserine in the cytosol. L-Homoserine:NAD+ oxidoreductase (EC 1.1.1.3), encoded by NOEMGP_10370.
- H+ + NADPH + L-Aspartate4-semialdehyde → NADP + L-Homoserine in the cytosol. L-Homoserine:NADP+ oxidoreductase (EC 1.1.1.3), encoded by NOEMGP_10370.

Subsystem: L-homoserine biosynthesis